One subsystem of SRR22360833_bin.13 (ParkinsonLab/Chicken_microbiome), a genome-scale metabolic model of an organism or community that the file does not name: 15 reactions and 1 gene.

1. Adenosine 5'-monophosphate phosphohydrolase, EC 3.1.3.5
   H2O + AMP → Phosphate + Adenosine  (cytosol)
   Genes: k141_198966_1575_2318

2. Cytidine-5'-monophosphate phosphohydrolase, EC 3.1.3.5
   H2O + CMP → Phosphate + Cytidine  (cytosol)
   Genes: k141_198966_1575_2318

3. Uridine 5'-monophosphate phosphohydrolase, EC 3.1.3.5
   H2O + UMP → Phosphate + Uridine  (cytosol)
   Genes: k141_198966_1575_2318

4. Inosine 5'-monophosphate phosphohydrolase, EC 3.1.3.5
   H2O + IMP → Phosphate + Inosine  (cytosol)
   Genes: k141_198966_1575_2318

5. Guanosine 5'-monophosphate phosphohydrolase, EC 3.1.3.5
   H2O + GMP → Phosphate + Guanosine  (cytosol)
   Genes: k141_198966_1575_2318

6. Thymidylate 5'-phosphohydrolase, EC 3.1.3.5
   H2O + dTMP → Phosphate + Thymidine  (cytosol)
   Genes: k141_198966_1575_2318

7. 2'-Deoxycytidine 5'-monophosphate phosphohydrolase, EC 3.1.3.5
   H2O + dCMP → Phosphate + Deoxycytidine  (cytosol)
   Genes: k141_198966_1575_2318

8. 2'-Deoxyguanosine 5'-monophosphate phosphohydrolase, EC 3.1.3.5
   H2O + dGMP → Phosphate + Deoxyguanosine  (cytosol)
   Genes: k141_198966_1575_2318

9. 2'-Deoxyadenosine 5'-monophosphate phosphohydrolase, EC 3.1.3.5
   H2O + dAMP → Phosphate + Deoxyadenosine  (cytosol)
   Genes: k141_198966_1575_2318

10. 2'-Deoxyuridine 5'-monophosphate phosphohydrolase, EC 3.1.3.5
   H2O + dUMP → Phosphate + Deoxyuridine  (cytosol)
   Genes: k141_198966_1575_2318

11. Nicotinamide ribonucleotide phosphohydrolase, EC 3.1.3.5
   H2O + Nicotinamide ribonucleotide → Phosphate + N-Ribosylnicotinamide  (cytosol)
   Genes: k141_198966_1575_2318

12. Xanthosine 5'-phosphate phosphohydrolase, EC 3.1.3.5
   H2O + XMP → Phosphate + Xanthosine  (cytosol)
   Genes: k141_198966_1575_2318

13. Nicotinate D-ribonucleotide phosphohydrolase, EC 3.1.3.5
   H2O + Nicotinate ribonucleotide → Phosphate + Nicotinate D-ribonucleoside  (cytosol)
   Genes: k141_198966_1575_2318

14. 5'-ribonucleotide phosphohydrolase, EC 3.1.3.5
   H2O + 5'-Ribonucleotide → H+ + Phosphate + Ribonucleoside  (cytosol)
   Genes: k141_198966_1575_2318

15. 5'-nucleotidase (dIMP), EC 3.1.3.5
   H2O + dIMP → Phosphate + Deoxyinosine  (cytosol)
   Genes: k141_198966_1575_2318

Subsystem: UTP and CTP dephosphorylation I